A KEGG organism pathway
Organism: Streptococcus oriscaviae (Prokaryotes > Bacteria > Bacilli > Streptococcus)
Projected from a reference pathway through KEGG orthologs, so not all of it need apply to this organism.

[Reactions]
- Hydrogen sulfide => L-Cysteine. O-Acetyl-L-serine + Hydrogen sulfide <=> L-Cysteine + Acetate (R00897, EC 2.5.1.47). Catalysed by cysteine synthase: cysK (INT76_04350).

Name of this pathway: Sulfur cycle - Streptococcus oriscaviae
KEGG pathway sos01320
Class: Pathway map

[Modules complete in this genome]
- Cysteine biosynthesis, serine => cysteine (M00021)
